Ethylbenzene degradation in Arabidopsis thaliana
Subsystem of ArabidopsisJuvenileLeafModel (emilpaulitz/PCM), a genome-scale metabolic model of Arabidopsis thaliana. It holds 11 reactions.

1. - (rxn874_r), EC 1.1.-.-
   (S)-1-Phenylethanol <=> Acetophenone + 2 H+ + 2 e-  (endoplasmic_reticulum)

2. Acetophenone: carbon-dioxide ligase (rxn882_r), EC 6.4.1.-
   Acetophenone + CO2 <=> Benzoyl acetate  (endoplasmic_reticulum)

3. - (rxn874_x), EC 1.1.-.-
   (S)-1-Phenylethanol <=> 2 H+ + 2 e- + Acetophenone  (peroxisome)

4. Acetophenone: carbon-dioxide ligase (rxn882_x), EC 6.4.1.-
   CO2 + Acetophenone <=> Benzoyl acetate  (peroxisome)

5. - (rxn874_m), EC 1.1.-.-
   (S)-1-Phenylethanol <=> 2 e- + Acetophenone + 2 H+  (mitochondrion)

6. Acetophenone: carbon-dioxide ligase (rxn882_m), EC 6.4.1.-
   Acetophenone + CO2 <=> Benzoyl acetate  (mitochondrion)

7. - (rxn874_p), EC 1.1.-.-
   (S)-1-Phenylethanol <=> Acetophenone + 2 H+ + 2 e-  (plastid)

8. Acetophenone: carbon-dioxide ligase (rxn882_p), EC 6.4.1.-
   Acetophenone + CO2 <=> Benzoyl acetate  (plastid)

9. - (rxn884_p), EC 2.3.1.16
   CoA + Benzoyl acetyl-CoA <=> acetyl-CoA + benzoyl-CoA  (plastid)

10. - (rxn884_r), EC 2.3.1.16
   Benzoyl acetyl-CoA + CoA <=> acetyl-CoA + benzoyl-CoA  (endoplasmic_reticulum)

11. - (rxn884_m), EC 2.3.1.16
   CoA + Benzoyl acetyl-CoA <=> benzoyl-CoA + acetyl-CoA  (mitochondrion)